Biosynthesis of secondary metabolites - Heyndrickxia coagulans DSM 1 = ATCC 7050 (part 2 of 2)
KEGG pathway bcoa01110
Organism: Heyndrickxia coagulans DSM 1 = ATCC 7050 (Prokaryotes > Bacteria > Bacilli > Heyndrickxia)
Derived from the reference map by orthology, which does not show that the pathway is active here.

[Further reactions]
  Acetyl-CoA <=> Malonyl-CoA. ATP + Acetyl-CoA + HCO3- <=> ADP + Orthophosphate + Malonyl-CoA (R00742, EC 6.4.1.2). Catalysed by acetyl-CoA carboxylase, biotin carboxylase subunit: accC (BF29_712); acetyl-CoA carboxylase carboxyl transferase subunit alpha: accA (BF29_1046); acetyl-CoA carboxylase carboxyl transferase subunit beta: accD (BF29_1047); acetyl-CoA carboxylase biotin carboxyl carrier protein: accB (BF29_713).
  Acetaldehyde <=> Acetate. Acetaldehyde + NAD+ + H2O <=> Acetate + NADH + H+ (R00710, EC 1.2.1.3). Catalysed by aldehyde dehydrogenase (NAD+): BF29_303.
  Acetate <=> Acetyl-CoA. ATP + Acetate + CoA <=> AMP + Diphosphate + Acetyl-CoA (R00235, EC 6.2.1.1). Catalysed by acetyl-CoA synthetase: BF29_1067, BF29_1097.
  Propanoyl-CoA + Acetyl-CoA <=> 2-Methylacetoacetyl-CoA. Propanoyl-CoA + Acetyl-CoA <=> CoA + 2-Methylacetoacetyl-CoA (R00927, EC 2.3.1.16). Catalysed by acetyl-CoA acyltransferase: BF29_1306, BF29_435.
  Malonyl-CoA <=> Dodecanoyl-[acyl-carrier protein]. Malonyl-CoA + Acetyl-CoA <=> Dodecanoyl-[acyl-carrier protein] (R11671). Catalysed by 3-oxoacyl-[acyl-carrier protein] reductase: fabG (BF29_130), BF29_230, BF29_3458, BF29_393, BF29_501; enoyl-[acyl-carrier protein] reductase I: fabI (BF29_3380); [acyl-carrier-protein] S-malonyltransferase: fabD.
  L-Aspartate <=> Oxaloacetate. L-Aspartate + 2-Oxoglutarate <=> Oxaloacetate + L-Glutamate (R00355, EC 2.6.1.1). Catalysed by aspartate aminotransferase: BF29_577; aspartate aminotransferase: BF29_3111.
  Oxaloacetate <=> Phosphoenolpyruvate. ATP + Oxaloacetate <=> ADP + Phosphoenolpyruvate + CO2 (R00341, EC 4.1.1.49). Catalysed by phosphoenolpyruvate carboxykinase (ATP): pckA (BF29_1141).
  Phosphoenolpyruvate + Glycerone <=> Pyruvate + Glycerone phosphate (R01012, EC 2.7.1.121). Catalysed by phosphoenolpyruvate---glycerone phosphotransferase subunit DhaK: dhaK (BF29_1643).
  sn-Glycerol 1-phosphate <=> Heptaprenylglyceryl phosphate. sn-Glycerol 1-phosphate + all-trans-Heptaprenyl diphosphate <=> Heptaprenylglyceryl phosphate + Diphosphate (R12699, EC 2.5.1.-). Catalysed by heptaprenylglyceryl phosphate synthase: BF29_1848.
  Heptaprenylglycerol <=> Diacetylheptaprenylglycerol. Heptaprenylglycerol + 2 Acetyl-CoA <=> Diacetylheptaprenylglycerol + 2 CoA (R12701, EC 2.3.1.-). Catalysed by heptaprenylglycerol acetyltransferase: BF29_3260.
  Pyruvate <=> Phosphoenolpyruvate. ATP + Pyruvate <=> ADP + Phosphoenolpyruvate (R00200, EC 2.7.1.40). Catalysed by pyruvate kinase: pyk (BF29_1044).
  Pyruvate <=> Acetyl-CoA. Pyruvate + CoA + NAD+ <=> Acetyl-CoA + CO2 + NADH + H+ (R00209, EC 1.2.1.104). Catalysed by pyruvate dehydrogenase E1 component subunit alpha: pdhA (BF29_6); pyruvate dehydrogenase E1 component subunit beta: pdhB (BF29_7); dihydrolipoyl dehydrogenase: lpdA; pyruvate dehydrogenase E2 component (dihydrolipoyllysine-residue acetyltransferase): BF29_426, pdhC (BF29_8).
  L-Tyrosine <=> 3-(4-Hydroxyphenyl)pyruvate. L-Tyrosine + 2-Oxoglutarate <=> 3-(4-Hydroxyphenyl)pyruvate + L-Glutamate (R00734, EC 2.6.1.1, 2.6.1.9). Catalysed by aspartate aminotransferase: BF29_577; histidinol-phosphate aminotransferase: hisC; aspartate aminotransferase: BF29_3111.
  Dimethylallyl diphosphate <=> tRNA containing 6-isopentenyladenosine. Dimethylallyl diphosphate + tRNA adenine <=> Diphosphate + tRNA containing 6-isopentenyladenosine (R01122, EC 2.5.1.75). Catalysed by tRNA dimethylallyltransferase: miaA (BF29_252).
  Dimethylallyl diphosphate <=> 1-Hydroxy-2-methyl-2-butenyl 4-diphosphate. Dimethylallyl diphosphate + 2 Oxidized ferredoxin + H2O <=> 1-Hydroxy-2-methyl-2-butenyl 4-diphosphate + 2 Reduced ferredoxin + 2 H+ (R08210, EC 1.17.7.4). Catalysed by 4-hydroxy-3-methylbut-2-en-1-yl diphosphate reductase: ispH.
  (S)-2-Acetolactate <=> (R)-Acetoin. (S)-2-Acetolactate <=> (R)-Acetoin + CO2 (R02948, EC 4.1.1.5). Catalysed by acetolactate decarboxylase: budA (BF29_1453).
  L-Valine <=> 3-Methyl-2-oxobutanoic acid. L-Valine + H2O + NAD+ <=> 3-Methyl-2-oxobutanoic acid + Ammonia + NADH + H+ (R01434, EC 1.4.1.9). Catalysed by leucine dehydrogenase: ldh (BF29_695).
  L-Isoleucine <=> (S)-3-Methyl-2-oxopentanoic acid. L-Isoleucine + NAD+ + H2O <=> (S)-3-Methyl-2-oxopentanoic acid + Ammonia + NADH + H+ (R02196, EC 1.4.1.9). Catalysed by leucine dehydrogenase: ldh.
  2-Oxoglutarate <=> Succinyl-CoA. 2-Oxoglutarate + CoA + NAD+ <=> Succinyl-CoA + CO2 + NADH + H+ (R08549, EC 1.2.1.105). Catalysed by 2-oxoglutarate dehydrogenase E1 component: sucA (BF29_301); dihydrolipoyl dehydrogenase: lpdA; 2-oxoglutarate dehydrogenase E2 component (dihydrolipoamide succinyltransferase): sucB (BF29_302).
  L-Glutamate <=> 2-Oxoglutarate. 2 L-Glutamate + NADP+ <=> L-Glutamine + 2-Oxoglutarate + NADPH + H+ (R00114, EC 1.4.1.13). Catalysed by glutamate synthase (NADPH) large chain: BF29_1476; glutamate synthase (NADPH) small chain: gltD (BF29_1478).
  L-Glutamate <=> L-Glutamyl 5-phosphate. ATP + L-Glutamate <=> ADP + L-Glutamyl 5-phosphate (R00239, EC 2.7.2.11). Catalysed by glutamate 5-kinase: proB (BF29_510).
  L-Glutamate <=> N-Acetyl-L-glutamate. Acetyl-CoA + L-Glutamate <=> CoA + N-Acetyl-L-glutamate (R00259, EC 2.3.1.1). Catalysed by glutamate N-acetyltransferase / amino-acid N-acetyltransferase: argJ (BF29_530).
  N-Acetyl-L-glutamate <=> N-Acetyl-L-glutamate 5-phosphate. ATP + N-Acetyl-L-glutamate <=> ADP + N-Acetyl-L-glutamate 5-phosphate (R02649, EC 2.7.2.8). Catalysed by acetylglutamate kinase: argB (BF29_529).
  Uroporphyrinogen I <=> Coproporphyrinogen I. Uroporphyrinogen I <=> Coproporphyrinogen I + 4 CO2 (R04972, EC 4.1.1.37). Catalysed by uroporphyrinogen decarboxylase: hemE.
  Coproporphyrinogen III <=> Coproporphyrin III. Coproporphyrinogen III + 3 Oxygen <=> Coproporphyrin III + 3 Hydrogen peroxide (R04178, EC 1.3.3.15). Catalysed by protoporphyrinogen/coproporphyrinogen III oxidase: hemG.
  Heme <=> Heme O. Heme + H2O + trans,trans-Farnesyl diphosphate <=> Heme O + Diphosphate (R07411, EC 2.5.1.141). Catalysed by heme o synthase: cyoE (BF29_25).
  Heme O <=> Heme A. Heme O + H2O + 2 Acceptor <=> Heme A + 2 Reduced acceptor (R07412, EC 1.17.99.9). Catalysed by heme a synthase: BF29_24.
  3-Phospho-D-glycerate <=> 3-Phospho-D-glyceroyl phosphate. ATP + 3-Phospho-D-glycerate <=> ADP + 3-Phospho-D-glyceroyl phosphate (R01512, EC 2.7.2.3). Catalysed by phosphoglycerate kinase: pgk (BF29_1365).
  3-Phospho-D-glycerate <=> 3-Phosphonooxypyruvate. 3-Phospho-D-glycerate + NAD+ <=> 3-Phosphonooxypyruvate + NADH + H+ (R01513, EC 1.1.1.95). Catalysed by D-3-phosphoglycerate dehydrogenase / 2-oxoglutarate reductase: serA (BF29_1500).
  L-Serine <=> Pyruvate. L-Serine <=> Pyruvate + Ammonia (R00220, EC 4.3.1.17, 4.3.1.19). Catalysed by L-serine dehydratase: sdaAB (BF29_124), sdaAA (BF29_125); threonine dehydratase: ilvA (BF29_1503).
  L-Cystathionine <=> L-Cysteine. L-Cystathionine + H2O <=> L-Cysteine + Ammonia + 2-Oxobutanoate (R01001, EC 4.4.1.1). Catalysed by cystathionine gamma-lyase / homocysteine desulfhydrase: mccB (BF29_1572).
  L-Cystathionine <=> L-Homocysteine. L-Cystathionine + H2O <=> L-Homocysteine + Ammonia + Pyruvate (R01286, EC 4.4.1.13). Catalysed by cysteine-S-conjugate beta-lyase: BF29_3011; cysteine-S-conjugate beta-lyase: patB (BF29_2759).
  L-Homocysteine <=> L-Methionine. 5-Methyltetrahydrofolate + L-Homocysteine <=> Tetrahydrofolate + L-Methionine (R00946, EC 2.1.1.13). Catalysed by 5-methyltetrahydrofolate--homocysteine methyltransferase: metH (BF29_2839); methionine synthase / methylenetetrahydrofolate reductase (NADH): BF29_2838.
  2-(2'-Methylthio)ethylmalic acid <=> 3-(2'-Methylthio)ethylmalic acid (R08620, EC 4.2.1.170). Catalysed by 3-isopropylmalate/(R)-2-methylmalate dehydratase large subunit: leuC.
  2-Oxo-5-methylthiopentanoic acid <=> Homomethionine. 2-Oxo-5-methylthiopentanoic acid + L-Amino acid <=> Homomethionine + 2-Oxo acid (R08622, EC 2.6.1.-). Catalysed by branched-chain amino acid aminotransferase: ilvE.
  L-Homocysteine <=> L-Methionine. 5-Methyltetrahydropteroyltri-L-glutamate + L-Homocysteine <=> Tetrahydropteroyltri-L-glutamate + L-Methionine (R04405, EC 2.1.1.14). Catalysed by 5-methyltetrahydropteroyltriglutamate--homocysteine methyltransferase: metE (BF29_1760).
  D-Glycerate <=> 2-Phospho-D-glycerate. D-Glycerate + ATP <=> 2-Phospho-D-glycerate + ADP (R08572, EC 2.7.1.165). Catalysed by glycerate 2-kinase: BF29_1720.
  2-Phospho-D-glycerate <=> Phosphoenolpyruvate. 2-Phospho-D-glycerate <=> Phosphoenolpyruvate + H2O (R00658, EC 4.2.1.11). Catalysed by enolase 1/2/3: eno (BF29_1361).
  2-Phospho-D-glycerate <=> 3-Phospho-D-glycerate (R01518, EC 5.4.2.11, 5.4.2.12). Catalysed by 2,3-bisphosphoglycerate-dependent phosphoglycerate mutase: BF29_2161, BF29_2218; 2,3-bisphosphoglycerate-independent phosphoglycerate mutase: gpmI (BF29_1363).
  Ammonia <=> L-Glutamine. L-Glutamine + H2O <=> L-Glutamate + Ammonia (R00256, EC 3.5.1.2, 6.3.5.5). Catalysed by carbamoyl-phosphate synthase large subunit: carB; carbamoyl-phosphate synthase small subunit: carA; phosphoribosylformylglycinamidine synthase subunit PurQ / glutaminase: purQ (BF29_1860).
  L-Proline <=> (S)-1-Pyrroline-5-carboxylate. L-Proline + NAD+ <=> (S)-1-Pyrroline-5-carboxylate + NADH + H+ (R01248, EC 1.5.1.2). Catalysed by pyrroline-5-carboxylate reductase: proC (BF29_681).
  L-Proline <=> (S)-1-Pyrroline-5-carboxylate. L-Proline + NADP+ <=> (S)-1-Pyrroline-5-carboxylate + NADPH + H+ (R01251, EC 1.5.1.2). Catalysed by pyrroline-5-carboxylate reductase: proC.
  L-Proline <=> (S)-1-Pyrroline-5-carboxylate. L-Proline + Quinone <=> (S)-1-Pyrroline-5-carboxylate + Hydroquinone (R01253, EC 1.5.5.2). Catalysed by proline dehydrogenase: BF29_1078.
  ATP + Glycerol <=> ADP + sn-Glycerol 3-phosphate (R00847, EC 2.7.1.30). Catalysed by glycerol kinase: glpK (BF29_2806).
  Links Glycerol and Glycerone. Glycerol + NAD+ <=> Glycerone + NADH + H+ (R01034, EC 1.1.1.6). Catalysed by glycerol dehydrogenase: BF29_1625, BF29_2740.
  Links D-Glyceraldehyde and D-Glycerate. D-Glyceraldehyde + NAD+ + H2O <=> D-Glycerate + NADH + H+ (R01752, EC 1.2.1.3). Catalysed by aldehyde dehydrogenase (NAD+): BF29_303.
  CDP-diacylglycerol <=> Phosphatidylserine. CDP-diacylglycerol + L-Serine <=> CMP + Phosphatidylserine (R01800, EC 2.7.8.8). Catalysed by CDP-diacylglycerol---serine O-phosphatidyltransferase: pssA (BF29_837).
  Phosphatidate <=> CDP-diacylglycerol. CTP + Phosphatidate <=> Diphosphate + CDP-diacylglycerol (R01799, EC 2.7.7.41). Catalysed by phosphatidate cytidylyltransferase: BF29_195.
  Phosphatidate <=> 1-Acyl-sn-glycerol 3-phosphate. Phosphatidate + CoA <=> 1-Acyl-sn-glycerol 3-phosphate + Acyl-CoA (R02241, EC 2.3.1.51). Catalysed by 1-acyl-sn-glycerol-3-phosphate acyltransferase: BF29_540.
  1,2-Diacyl-sn-glycerol <=> Phosphatidate. ATP + 1,2-Diacyl-sn-glycerol <=> ADP + Phosphatidate (R02240, EC 2.7.1.107). Catalysed by diacylglycerol kinase (ATP): dagK (BF29_1834).
  ADP <=> ATP. ATP + NDP <=> ADP + Nucleoside triphosphate (R00331, EC 2.7.4.6). Catalysed by nucleoside-diphosphate kinase: ndk (BF29_607).
  L-Ornithine <=> L-Glutamate 5-semialdehyde. L-Ornithine + 2-Oxoglutarate <=> L-Glutamate 5-semialdehyde + L-Glutamate (R00667, EC 2.6.1.13). Catalysed by ornithine--oxo-acid transaminase: rocD (BF29_1674).
  L-Glutamate 5-semialdehyde <=> L-Glutamyl 5-phosphate. L-Glutamate 5-semialdehyde + Orthophosphate + NADP+ <=> L-Glutamyl 5-phosphate + NADPH + H+ (R03313, EC 1.2.1.41). Catalysed by glutamate-5-semialdehyde dehydrogenase: proA (BF29_509).
  N-Acetyl-L-glutamate 5-semialdehyde <=> N-Acetyl-L-glutamate 5-phosphate. N-Acetyl-L-glutamate 5-semialdehyde + Orthophosphate + NADP+ <=> N-Acetyl-L-glutamate 5-phosphate + NADPH + H+ (R03443, EC 1.2.1.38). Catalysed by N-acetyl-gamma-glutamyl-phosphate reductase: argC (BF29_531).
  sn-Glycerol 3-phosphate <=> Glycerone phosphate. sn-Glycerol 3-phosphate + NAD+ <=> Glycerone phosphate + NADH + H+ (R00842, EC 1.1.1.94). Catalysed by glycerol-3-phosphate dehydrogenase (NAD(P)+): BF29_616.
  sn-Glycerol 3-phosphate <=> Glycerone phosphate. sn-Glycerol 3-phosphate + NADP+ <=> Glycerone phosphate + NADPH + H+ (R00844, EC 1.1.1.94). Catalysed by glycerol-3-phosphate dehydrogenase (NAD(P)+): BF29_616.
  sn-Glycerol 3-phosphate <=> Glycerone phosphate. sn-Glycerol 3-phosphate + FAD <=> Glycerone phosphate + FADH2 (R00848, EC 1.1.5.3). Catalysed by glycerol-3-phosphate dehydrogenase: BF29_2807.
  sn-Glycerol 3-phosphate <=> 1-Acyl-sn-glycerol 3-phosphate. Acyl phosphate + sn-Glycerol 3-phosphate <=> 1-Acyl-sn-glycerol 3-phosphate + Orthophosphate (R12241, EC 2.3.1.275). Catalysed by acyl phosphate:glycerol-3-phosphate acyltransferase: BF29_2690, plsY (BF29_374).
  D-Ribulose 5-phosphate <=> D-Xylulose 5-phosphate (R01529, EC 5.1.3.1). Catalysed by ribulose-phosphate 3-epimerase: rpe (BF29_118).
  2-Polyprenyl-6-methoxy-1,4-benzoquinone <=> 2-Polyprenyl-3-methyl-6-methoxy-1,4-benzoquinone. 2-Polyprenyl-6-methoxy-1,4-benzoquinone + S-Adenosyl-L-methionine <=> 2-Polyprenyl-3-methyl-6-methoxy-1,4-benzoquinone + S-Adenosyl-L-homocysteine (R08774). Catalysed by demethylmenaquinone methyltransferase / 2-methoxy-6-polyprenyl-1,4-benzoquinol methylase: ubiE.
  D-Fructose 6-phosphate <=> D-Fructose 1,6-bisphosphate. ATP + D-Fructose 6-phosphate <=> ADP + D-Fructose 1,6-bisphosphate (R00756, EC 2.7.1.11). Catalysed by 6-phosphofructokinase 1: pfkA (BF29_1045).
  D-Fructose 1,6-bisphosphate <=> Glycerone phosphate + D-Glyceraldehyde 3-phosphate (R01068, EC 4.1.2.13). Catalysed by fructose-bisphosphate aldolase, class I: fda (BF29_1685); fructose-bisphosphate aldolase, class II: fba (BF29_2078).
  D-Glyceraldehyde 3-phosphate <=> Glycerone phosphate (R01015, EC 5.3.1.1). Catalysed by triosephosphate isomerase (TIM): tpiA (BF29_1364).
  D-Glyceraldehyde 3-phosphate <=> 3-Phospho-D-glyceroyl phosphate. D-Glyceraldehyde 3-phosphate + Orthophosphate + NAD+ <=> 3-Phospho-D-glyceroyl phosphate + NADH + H+ (R01061, EC 1.2.1.12, 1.2.1.59). Catalysed by glyceraldehyde 3-phosphate dehydrogenase (phosphorylating): gap (BF29_1366); glyceraldehyde-3-phosphate dehydrogenase (NAD(P)+) (phosphorylating): gap (BF29_1033).
  D-Glyceraldehyde 3-phosphate <=> 3-Phospho-D-glyceroyl phosphate. D-Glyceraldehyde 3-phosphate + Orthophosphate + NADP+ <=> 3-Phospho-D-glyceroyl phosphate + NADPH + H+ (R01063, EC 1.2.1.59). Catalysed by glyceraldehyde-3-phosphate dehydrogenase (NAD(P)+) (phosphorylating): gap.
  D-Glyceraldehyde 3-phosphate + D-Fructose 6-phosphate <=> D-Erythrose 4-phosphate + D-Xylulose 5-phosphate. D-Fructose 6-phosphate + D-Glyceraldehyde 3-phosphate <=> D-Erythrose 4-phosphate + D-Xylulose 5-phosphate (R01067, EC 2.2.1.1). Catalysed by transketolase: tkt (BF29_547).
  D-Glyceraldehyde 3-phosphate + Sedoheptulose 7-phosphate <=> D-Xylulose 5-phosphate + D-Ribose 5-phosphate. Sedoheptulose 7-phosphate + D-Glyceraldehyde 3-phosphate <=> D-Ribose 5-phosphate + D-Xylulose 5-phosphate (R01641, EC 2.2.1.1). Catalysed by transketolase: tkt.
  D-Ribose 5-phosphate <=> 5-Phospho-alpha-D-ribose 1-diphosphate. ATP + D-Ribose 5-phosphate <=> AMP + 5-Phospho-alpha-D-ribose 1-diphosphate (R01049, EC 2.7.6.1). Catalysed by ribose-phosphate pyrophosphokinase: prs (BF29_2313).
  D-Ribose 5-phosphate <=> D-Ribulose 5-phosphate (R01056, EC 5.3.1.6). Catalysed by ribose 5-phosphate isomerase A: rpiA (BF29_514); ribose 5-phosphate isomerase B: rpiB (BF29_2052).
  D-Glyceraldehyde 3-phosphate + Sedoheptulose 7-phosphate <=> D-Erythrose 4-phosphate + D-Fructose 6-phosphate. Sedoheptulose 7-phosphate + D-Glyceraldehyde 3-phosphate <=> D-Erythrose 4-phosphate + D-Fructose 6-phosphate (R08575, EC 2.2.1.2). Catalysed by transaldolase: fsa (BF29_2077).
  D-Fructose 6-phosphate <=> D-Fructose 1,6-bisphosphate. D-Fructose 1,6-bisphosphate + H2O <=> D-Fructose 6-phosphate + Orthophosphate (R00762, EC 3.1.3.11). Catalysed by fructose-1,6-bisphosphatase II: glpX (BF29_2075).
  L-2-Aminoadipate <=> 2-Oxoadipate. L-2-Aminoadipate + 2-Oxoglutarate <=> 2-Oxoadipate + L-Glutamate (R01939, EC 2.6.1.39). Catalysed by 2-aminoadipate transaminase: BF29_2989.
  2-Oxoadipate <=> Glutaryl-CoA. 2-Oxoadipate + CoA + NAD+ <=> Glutaryl-CoA + CO2 + NADH + H+ (R01933, EC 1.2.1.-). Catalysed by dihydrolipoyl dehydrogenase: lpdA; 2-oxoglutarate dehydrogenase E2 component (dihydrolipoamide succinyltransferase): sucB.
  Indole <=> L-Tryptophan. L-Serine + Indole <=> L-Tryptophan + H2O (R00674, EC 4.2.1.20). Catalysed by tryptophan synthase alpha chain: trpA; tryptophan synthase beta chain: trpB.
  2,3,4,5-Tetrahydrodipicolinate <=> N-Acetyl-L-2-amino-6-oxopimelate. 2,3,4,5-Tetrahydrodipicolinate + Acetyl-CoA + H2O <=> N-Acetyl-L-2-amino-6-oxopimelate + CoA (R04364, EC 2.3.1.89). Catalysed by tetrahydrodipicolinate N-acetyltransferase: dapD (BF29_1).
  L-Arginine <=> Urea + L-Ornithine. L-Arginine + H2O <=> L-Ornithine + Urea (R00551, EC 3.5.3.1). Catalysed by arginase: rocF (BF29_2639).
  L-Arginine <=> Agmatine. L-Arginine <=> Agmatine + CO2 (R00566, EC 4.1.1.19). Catalysed by arginine decarboxylase: speA (BF29_12).
  Agmatine <=> Putrescine. Agmatine + H2O <=> Putrescine + Urea (R01157, EC 3.5.3.11). Catalysed by agmatinase: speB (BF29_2100).
  Agmatine <=> N1-[(S)-3-amino-3-carboxypropyl]agmatine. N1-[(S)-3-amino-3-carboxypropyl]agmatine + NADP+ + H2O <=> Agmatine + L-Aspartate 4-semialdehyde + NADPH + H+ (R13291, EC 1.5.1.55). Catalysed by carboxyaminopropylagmatine dehydrogenase: BF29_2204.
  N1-[(S)-3-amino-3-carboxypropyl]agmatine <=> N1-(3-Aminopropyl)agmatine. N1-[(S)-3-amino-3-carboxypropyl]agmatine <=> N1-(3-Aminopropyl)agmatine + CO2 (R13284, EC 4.1.1.127). Catalysed by carboxyaminopropylagmatine decarboxylase: nspC (BF29_2205).
  Prephenate <=> 3-(4-Hydroxyphenyl)pyruvate. Prephenate + NAD+ <=> 3-(4-Hydroxyphenyl)pyruvate + CO2 + NADH + H+ (R01728, EC 1.3.1.12). Catalysed by prephenate dehydrogenase: BF29_601.
  Isocitrate <=> Oxalosuccinate. Isocitrate + NADP+ <=> Oxalosuccinate + NADPH + H+ (R01899, EC 1.1.1.42). Catalysed by isocitrate dehydrogenase: icd (BF29_1040).
  Oxalosuccinate <=> 2-Oxoglutarate. Oxalosuccinate <=> 2-Oxoglutarate + CO2 (R00268, EC 1.1.1.42). Catalysed by isocitrate dehydrogenase: icd.
  (S)-Malate <=> Oxaloacetate. (S)-Malate + Quinone <=> Oxaloacetate + Hydroquinone (R00361, EC 1.1.5.4). Catalysed by malate dehydrogenase (quinone): mqo (BF29_2216).
  (S)-Malate <=> Fumarate. (S)-Malate <=> Fumarate + H2O (R01082, EC 4.2.1.2). Catalysed by fumarate hydratase, class II: fumC (BF29_3273).
  D-Glucose 1-phosphate <=> alpha-D-Glucose 6-phosphate (R00959, EC 5.4.2.2). Catalysed by phosphoglucomutase: BF29_3021.
  alpha-D-Glucose 6-phosphate <=> beta-D-Glucose 6-phosphate (R02739, EC 5.3.1.9). Catalysed by glucose-6-phosphate isomerase: pgi (BF29_1240).
  beta-D-Glucose 6-phosphate <=> D-Glucono-1,5-lactone 6-phosphate. beta-D-Glucose 6-phosphate + NADP+ <=> D-Glucono-1,5-lactone 6-phosphate + NADPH + H+ (R02736, EC 1.1.1.363, 1.1.1.49). Catalysed by glucose-6-phosphate 1-dehydrogenase: zwf (BF29_683).
  D-Glucono-1,5-lactone 6-phosphate <=> 6-Phospho-D-gluconate. D-Glucono-1,5-lactone 6-phosphate + H2O <=> 6-Phospho-D-gluconate (R02035, EC 3.1.1.31). Catalysed by 6-phosphogluconolactonase: BF29_3044.
  6-Phospho-D-gluconate <=> D-Ribulose 5-phosphate. 6-Phospho-D-gluconate + NADP+ <=> D-Ribulose 5-phosphate + CO2 + NADPH + H+ (R01528, EC 1.1.1.44). Catalysed by 6-phosphogluconate dehydrogenase: gnd (BF29_2679), gnd (BF29_499).
  6-Phospho-D-gluconate <=> D-Ribulose 5-phosphate. 6-Phospho-D-gluconate + NAD+ <=> D-Ribulose 5-phosphate + CO2 + NADH + H+ (R10221, EC 1.1.1.343). Catalysed by 6-phosphogluconate dehydrogenase: gnd.
  beta-D-Glucose 6-phosphate <=> D-Glucono-1,5-lactone 6-phosphate. beta-D-Glucose 6-phosphate + NAD+ <=> D-Glucono-1,5-lactone 6-phosphate + NADH + H+ (R10907, EC 1.1.1.363). Catalysed by glucose-6-phosphate 1-dehydrogenase: zwf.
  alpha-D-Glucose 6-phosphate <=> beta-D-Fructose 6-phosphate (R02740, EC 5.3.1.9). Catalysed by glucose-6-phosphate isomerase: pgi.
  alpha-D-Glucose 6-phosphate <=> D-Fructose 6-phosphate (R13199, EC 5.3.1.9). Catalysed by glucose-6-phosphate isomerase: pgi.
  D-Glucose 1-phosphate <=> D-Glucose 6-phosphate (R08639, EC 5.4.2.2). Catalysed by phosphoglucomutase: BF29_3021.
  D-Glucose 6-phosphate <=> D-Glucose. ATP + D-Glucose <=> ADP + D-Glucose 6-phosphate (R00299, EC 2.7.1.2). Catalysed by glucokinase: glcK (BF29_753).
  D-Gluconic acid <=> 6-Phospho-D-gluconate. ATP + D-Gluconic acid <=> ADP + 6-Phospho-D-gluconate (R01737, EC 2.7.1.12). Catalysed by gluconokinase: gntK (BF29_2677).
  D-Glucose 6-phosphate <=> D-Fructose 6-phosphate (R00771, EC 5.3.1.9). Catalysed by glucose-6-phosphate isomerase: pgi.
  1D-myo-Inositol 3-phosphate <=> myo-Inositol. 1D-myo-Inositol 3-phosphate + H2O <=> myo-Inositol + Orthophosphate (R01187, EC 3.1.3.25). Catalysed by myo-inositol-1(or 4)-monophosphatase: BF29_16.
  Starch <=> D-Glucose 1-phosphate. Starch + Orthophosphate <=> Amylose + D-Glucose 1-phosphate (R02111, EC 2.4.1.1). Catalysed by glycogen phosphorylase: glgP (BF29_1495).
  Starch <=> Maltose + Dextrin. Starch <=> Dextrin + Maltose (R02112, EC 3.2.1.1, 3.2.1.133). Catalysed by alpha-amylase: BF29_2200; cyclomaltodextrinase / maltogenic alpha-amylase / neopullulanase: bbmA (BF29_2005).
  Maltodextrin <=> Maltose. Maltodextrin + H2O <=> Maltose (R11262, EC 3.2.1.1, 3.2.1.133). Catalysed by alpha-amylase: BF29_2200; cyclomaltodextrinase / maltogenic alpha-amylase / neopullulanase: bbmA.
  alpha,alpha-Trehalose <=> D-Glucose. alpha,alpha-Trehalose + Orthophosphate <=> D-Glucose + beta-D-Glucose 1-phosphate (R02727, EC 2.4.1.64). Catalysed by alpha,alpha-trehalose phosphorylase: BF29_3012.
  L-Homoserine <=> O-Succinyl-L-homoserine. Succinyl-CoA + L-Homoserine <=> CoA + O-Succinyl-L-homoserine (R01777, EC 2.3.1.46). Catalysed by homoserine O-succinyltransferase/O-acetyltransferase: metA (BF29_3150).
  O-Succinyl-L-homoserine <=> Succinate + L-Cystathionine. O-Succinyl-L-homoserine + L-Cysteine <=> L-Cystathionine + Succinate (R03260, EC 2.5.1.48). Catalysed by cystathionine gamma-synthase: BF29_3010.
  Succinate <=> Succinyl-CoA. ATP + Succinate + CoA <=> ADP + Orthophosphate + Succinyl-CoA (R00405, EC 6.2.1.5). Catalysed by succinyl-CoA synthetase alpha subunit: sucD (BF29_149); succinyl-CoA synthetase beta subunit: sucC (BF29_148).
  Succinate <=> Fumarate. Quinone + Succinate <=> Hydroquinone + Fumarate (R02164, EC 1.3.5.1). Catalysed by succinate dehydrogenase flavoprotein subunit: sdhA (BF29_988); succinate dehydrogenase iron-sulfur subunit: BF29_987; succinate dehydrogenase cytochrome b subunit: sdhC (BF29_989).
  L-Threonine <=> 2-Oxobutanoate. L-Threonine <=> 2-Oxobutanoate + Ammonia (R00996, EC 4.3.1.19). Catalysed by threonine dehydratase: ilvA.
  Fe-coproporphyrin III <=> Coproporphyrin III. Fe-coproporphyrin III + 2 H+ <=> Coproporphyrin III + Fe2+ (R11329, EC 4.99.1.9). Catalysed by protoporphyrin/coproporphyrin ferrochelatase: hemH.
  Aminofructose 6-phosphate <=> Iminoerythrose 4-phosphate. Aminofructose 6-phosphate + D-Ribose 5-phosphate <=> Iminoerythrose 4-phosphate + Sedoheptulose 7-phosphate (R06590, EC 2.2.1.1). Catalysed by transketolase: tkt.
  AMP <=> ADP. ATP + AMP <=> 2 ADP (R00127, EC 2.7.4.3). Catalysed by adenylate kinase: adk (BF29_2437).
  IMP <=> 1-(5'-Phosphoribosyl)-5-formamido-4-imidazolecarboxamide. IMP + H2O <=> 1-(5'-Phosphoribosyl)-5-formamido-4-imidazolecarboxamide (R01127, EC 3.5.4.10). Catalysed by phosphoribosylaminoimidazolecarboxamide formyltransferase / IMP cyclohydrolase: purH (BF29_1855).
  IMP <=> Xanthosine 5'-phosphate. IMP + NAD+ + H2O <=> Xanthosine 5'-phosphate + NADH + H+ (R01130, EC 1.1.1.205). Catalysed by IMP dehydrogenase: guaB (BF29_2360).
  Xanthosine 5'-phosphate <=> Xanthine. Xanthosine 5'-phosphate + Diphosphate <=> Xanthine + 5-Phospho-alpha-D-ribose 1-diphosphate (R02142, EC 2.4.2.22, 2.4.2.8). Catalysed by hypoxanthine phosphoribosyltransferase: hpt (BF29_2331); xanthine phosphoribosyltransferase: xpt (BF29_558).
  Xanthosine <=> Xanthine. Xanthosine + Orthophosphate <=> Xanthine + alpha-D-Ribose 1-phosphate (R02297, EC 2.4.2.1). Catalysed by purine-nucleoside phosphorylase: deoD (BF29_1766).
  L-Asparagine <=> L-Aspartate. L-Asparagine + H2O <=> L-Aspartate + Ammonia (R00485, EC 3.5.1.1). Catalysed by L-asparaginase: BF29_1521.
  Sulfate <=> Adenylyl sulfate. ATP + Sulfate <=> Diphosphate + Adenylyl sulfate (R00529, EC 2.7.7.4). Catalysed by sulfate adenylyltransferase: sat (BF29_2451).
  L-Asparagine <=> L-Aspartate. ATP + L-Aspartate + L-Glutamine + H2O <=> AMP + Diphosphate + L-Asparagine + L-Glutamate (R00578, EC 6.3.5.4). Catalysed by asparagine synthase (glutamine-hydrolysing): asnB (BF29_1139), asnB (BF29_2147).
  (S)-Lactate <=> Pyruvate. (S)-Lactate + NAD+ <=> Pyruvate + NADH + H+ (R00703, EC 1.1.1.27). Catalysed by L-lactate dehydrogenase: BF29_3038, ldh (BF29_446).
  Ethanol <=> Acetaldehyde. Ethanol + NAD+ <=> Acetaldehyde + NADH + H+ (R00754, EC 1.1.1.1). Catalysed by S-(hydroxymethyl)glutathione dehydrogenase / alcohol dehydrogenase: BF29_2872; acetaldehyde dehydrogenase / alcohol dehydrogenase: BF29_3073; alcohol dehydrogenase, propanol-preferring: BF29_1788.
  5-Phosphoribosylamine <=> 5-Phospho-alpha-D-ribose 1-diphosphate. 5-Phosphoribosylamine + Diphosphate + L-Glutamate <=> L-Glutamine + 5-Phospho-alpha-D-ribose 1-diphosphate + H2O (R01072, EC 2.4.2.14). Catalysed by amidophosphoribosyltransferase: purF (BF29_1858).
  L-Leucine <=> 4-Methyl-2-oxopentanoate. L-Leucine + H2O + NAD+ <=> 4-Methyl-2-oxopentanoate + Ammonia + NADH + H+ (R01088, EC 1.4.1.9). Catalysed by leucine dehydrogenase: ldh.
  L-Leucine <=> 4-Methyl-2-oxopentanoate. L-Leucine + 2-Oxoglutarate <=> 4-Methyl-2-oxopentanoate + L-Glutamate (R01090, EC 2.6.1.42). Catalysed by branched-chain amino acid aminotransferase: ilvE.
  Butanoyl-CoA <=> Crotonoyl-CoA. Butanoyl-CoA + FAD <=> FADH2 + Crotonoyl-CoA (R01175, EC 1.3.8.1, 1.3.8.7). Catalysed by butyryl-CoA dehydrogenase: BF29_2093; acyl-CoA dehydrogenase: BF29_2706.
  alpha-D-Glucose <=> beta-D-Glucose (R01602, EC 5.1.3.3). Catalysed by aldose 1-epimerase: BF29_3140.
  beta-D-Glucose <=> beta-D-Glucose 6-phosphate. ATP + beta-D-Glucose <=> ADP + beta-D-Glucose 6-phosphate (R01600, EC 2.7.1.2). Catalysed by glucokinase: glcK.
  Apo-[acyl-carrier protein] <=> Acyl-carrier protein. CoA + Apo-[acyl-carrier protein] <=> Adenosine 3',5'-bisphosphate + Acyl-carrier protein (R01625, EC 2.7.8.7). Catalysed by holo-[acyl-carrier protein] synthase: acpS (BF29_1996).
  alpha-D-Glucose <=> alpha-D-Glucose 6-phosphate. ATP + alpha-D-Glucose <=> ADP + alpha-D-Glucose 6-phosphate (R01786, EC 2.7.1.2). Catalysed by glucokinase: glcK.
  N-Acetylornithine <=> N-Acetyl-L-glutamate 5-semialdehyde. N-Acetylornithine + 2-Oxoglutarate <=> N-Acetyl-L-glutamate 5-semialdehyde + L-Glutamate (R02283, EC 2.6.1.11). Catalysed by acetylornithine/N-succinyldiaminopimelate aminotransferase: argD (BF29_528).
  N6-Acetyl-LL-2,6-diaminoheptanedioate <=> LL-2,6-Diaminoheptanedioate. N6-Acetyl-LL-2,6-diaminoheptanedioate + H2O <=> Acetate + LL-2,6-Diaminoheptanedioate (R02733, EC 3.5.1.47). Catalysed by N-acetyldiaminopimelate deacetylase: BF29_2.
  (R,R)-Butane-2,3-diol <=> (R)-Acetoin. (R,R)-Butane-2,3-diol + NAD+ <=> (R)-Acetoin + NADH + H+ (R02946, EC 1.1.1.4). Catalysed by (R,R)-butanediol dehydrogenase / meso-butanediol dehydrogenase / diacetyl reductase: BF29_1719.
  (S)-2-Methylbutanoyl-CoA <=> 2-Methylbut-2-enoyl-CoA. (S)-2-Methylbutanoyl-CoA + Acceptor <=> 2-Methylbut-2-enoyl-CoA + Reduced acceptor (R03172, EC 1.3.8.1, 1.3.8.7). Catalysed by butyryl-CoA dehydrogenase: BF29_2093; acyl-CoA dehydrogenase: BF29_2706.
  Links (S)-2-Methylbutanoyl-CoA and CoA. (S)-2-Methylbutanoyl-CoA + Enzyme N6-(dihydrolipoyl)lysine <=> CoA + [Dihydrolipoyllysine-residue (2-methylpropanoyl)transferase] S-(2-methylbutanoyl)dihydrolipoyllysine (R03174, EC 2.3.1.168). Catalysed by 2-oxoisovalerate dehydrogenase E2 component (dihydrolipoyl transacylase): BF29_691.
  5-Phosphoribosylamine <=> 5'-Phosphoribosylglycinamide. ATP + 5-Phosphoribosylamine + Glycine <=> ADP + Orthophosphate + 5'-Phosphoribosylglycinamide (R04144, EC 6.3.4.13). Catalysed by phosphoribosylamine---glycine ligase: BF29_1853.
  5'-Phosphoribosylglycinamide <=> 5'-Phosphoribosyl-N-formylglycinamide. 10-Formyltetrahydrofolate + 5'-Phosphoribosylglycinamide <=> Tetrahydrofolate + 5'-Phosphoribosyl-N-formylglycinamide (R04325, EC 2.1.2.2). Catalysed by phosphoribosylglycinamide formyltransferase 1: purN (BF29_1856).
  5'-Phosphoribosyl-N-formylglycinamide <=> 2-(Formamido)-N1-(5'-phosphoribosyl)acetamidine. ATP + 5'-Phosphoribosyl-N-formylglycinamide + L-Glutamine + H2O <=> ADP + Orthophosphate + 2-(Formamido)-N1-(5'-phosphoribosyl)acetamidine + L-Glutamate (R04463, EC 6.3.5.3). Catalysed by phosphoribosylformylglycinamidine synthase subunit PurS: purS (BF29_1861); phosphoribosylformylglycinamidine synthase subunit PurQ / glutaminase: purQ; phosphoribosylformylglycinamidine synthase subunit PurL: purL (BF29_1859).
  2-(Formamido)-N1-(5'-phosphoribosyl)acetamidine <=> Aminoimidazole ribotide. ATP + 2-(Formamido)-N1-(5'-phosphoribosyl)acetamidine <=> ADP + Orthophosphate + Aminoimidazole ribotide (R04208, EC 6.3.3.1). Catalysed by phosphoribosylformylglycinamidine cyclo-ligase: purM (BF29_1857).
  Aminoimidazole ribotide <=> 5-Carboxyamino-1-(5-phospho-D-ribosyl)imidazole. ATP + Aminoimidazole ribotide + HCO3- <=> ADP + Orthophosphate + 5-Carboxyamino-1-(5-phospho-D-ribosyl)imidazole (R07404, EC 6.3.4.18). Catalysed by 5-(carboxyamino)imidazole ribonucleotide synthase: purK (BF29_1864).
  5-Carboxyamino-1-(5-phospho-D-ribosyl)imidazole <=> 1-(5-Phospho-D-ribosyl)-5-amino-4-imidazolecarboxylate (R07405, EC 5.4.99.18). Catalysed by 5-(carboxyamino)imidazole ribonucleotide mutase: purE (BF29_1865).
  1-(5-Phospho-D-ribosyl)-5-amino-4-imidazolecarboxylate <=> 1-(5'-Phosphoribosyl)-5-amino-4-(N-succinocarboxamide)-imidazole. ATP + 1-(5-Phospho-D-ribosyl)-5-amino-4-imidazolecarboxylate + L-Aspartate <=> ADP + Orthophosphate + 1-(5'-Phosphoribosyl)-5-amino-4-(N-succinocarboxamide)-imidazole (R04591, EC 6.3.2.6). Catalysed by phosphoribosylaminoimidazole-succinocarboxamide synthase: purC (BF29_1862).
  1-(5'-Phosphoribosyl)-5-amino-4-(N-succinocarboxamide)-imidazole <=> 1-(5'-Phosphoribosyl)-5-amino-4-imidazolecarboxamide. 1-(5'-Phosphoribosyl)-5-amino-4-(N-succinocarboxamide)-imidazole <=> Fumarate + 1-(5'-Phosphoribosyl)-5-amino-4-imidazolecarboxamide (R04559, EC 4.3.2.2). Catalysed by adenylosuccinate lyase: purB (BF29_1863).
  1-(5'-Phosphoribosyl)-5-amino-4-imidazolecarboxamide <=> 1-(5'-Phosphoribosyl)-5-formamido-4-imidazolecarboxamide. 10-Formyltetrahydrofolate + 1-(5'-Phosphoribosyl)-5-amino-4-imidazolecarboxamide <=> Tetrahydrofolate + 1-(5'-Phosphoribosyl)-5-formamido-4-imidazolecarboxamide (R04560, EC 2.1.2.3). Catalysed by phosphoribosylaminoimidazolecarboxamide formyltransferase / IMP cyclohydrolase: purH.
  N6-Acetyl-LL-2,6-diaminoheptanedioate <=> N-Acetyl-L-2-amino-6-oxopimelate. N6-Acetyl-LL-2,6-diaminoheptanedioate + 2-Oxoglutarate <=> N-Acetyl-L-2-amino-6-oxopimelate + L-Glutamate (R04467, EC 2.6.1.-). Catalysed by aminotransferase: BF29_3460.
  2-Octaprenyl-6-methoxy-1,4-benzoquinone <=> 2-Octaprenyl-3-methyl-6-methoxy-1,4-benzoquinone. 2-Octaprenyl-6-methoxy-1,4-benzoquinone + S-Adenosyl-L-methionine <=> 2-Octaprenyl-3-methyl-6-methoxy-1,4-benzoquinone + S-Adenosyl-L-homocysteine (R04990). Catalysed by demethylmenaquinone methyltransferase / 2-methoxy-6-polyprenyl-1,4-benzoquinol methylase: ubiE.
  meso-2,3-Butanediol <=> (S)-Acetoin. meso-2,3-Butanediol + NAD+ <=> (S)-Acetoin + NADH + H+ (R10504, EC 1.1.1.-). Catalysed by (R,R)-butanediol dehydrogenase / meso-butanediol dehydrogenase / diacetyl reductase: BF29_1719.
  Links Sinigrin and Sinigrin-6-phosphate. Sinigrin + Protein N(pi)-phospho-L-histidine <=> Sinigrin-6-phosphate + Protein histidine (R13791, EC 2.7.1.-). Catalysed by beta-glucoside PTS system EIICBA component: BF29_1881.
  UDP-glucose <=> D-Glucose 1-phosphate. UTP + D-Glucose 1-phosphate <=> Diphosphate + UDP-glucose (R00289, EC 2.7.7.9). Catalysed by UTP--glucose-1-phosphate uridylyltransferase: galU (BF29_2849), galU (BF29_3067).
  D-Fructose <=> D-Fructose 6-phosphate. ATP + D-Fructose <=> ADP + D-Fructose 6-phosphate (R00760, EC 2.7.1.4). Catalysed by fructokinase: BF29_3401.
  (S)-3-Methyl-2-oxopentanoic acid + Enzyme N6-(lipoyl)lysine <=> [Dihydrolipoyllysine-residue (2-methylpropanoyl)transferase] S-(2-methylbutanoyl)dihydrolipoyllysine + CO2 (R04225, EC 1.2.4.4). Catalysed by 2-oxoisovalerate dehydrogenase E1 component subunit alpha: bfmBAA (BF29_693); 2-oxoisovalerate dehydrogenase E1 component subunit beta: bfmBAB (BF29_692).
  Enzyme N6-(dihydrolipoyl)lysine + NAD+ <=> Enzyme N6-(lipoyl)lysine + NADH + H+ (R07618, EC 1.8.1.4). Catalysed by dihydrolipoyl dehydrogenase: lpdA.
  Sinigrin-6-phosphate + H2O <=> Allyl isothiocyanate + Sulfate + D-Glucose 6-phosphate (R13792, EC 3.2.1.86). Catalysed by 6-phospho-beta-glucosidase: BF29_3005.

[Other genes on the map]
  ppdK (BF29_381): pyruvate, phosphate dikinase [K01006; EC 2.7.9.1]
  plsX (BF29_128): fatty acid/phospholipid synthesis protein PlsX [K03621; EC 2.3.1.274]
  lytD (BF29_2876): beta-N-acetylglucosaminidase [K23989; EC 3.2.1.96]

[Modules complete in this genome]
  Lysine biosynthesis, DAP aminotransferase pathway, aspartate => lysine (M00527)
  Valine/isoleucine biosynthesis, pyruvate => valine / 2-oxobutanoate => isoleucine (M00019)
  Cysteine biosynthesis, serine => cysteine (M00021)
  Shikimate pathway, phosphoenolpyruvate + erythrose-4P => chorismate (M00022)
  Tryptophan biosynthesis, chorismate => tryptophan (M00023)
  Riboflavin biosynthesis, plants and bacteria, GTP => riboflavin/FMN/FAD (M00125)
  C10-C20 isoprenoid biosynthesis, bacteria (M00364)
  Glyoxylate cycle (M00012)
  Menaquinone biosynthesis, chorismate (+ polyprenyl-PP) => menaquinol (M00116)
  Pantothenate biosynthesis, valine/L-aspartate => pantothenate (M00119)
  Threonine biosynthesis, aspartate => homoserine => threonine (M00018)
  C5 isoprenoid biosynthesis, non-mevalonate pathway (M00096)
  Leucine biosynthesis, 2-oxoisovalerate => 2-oxoisocaproate (M00432)
  Siroheme biosynthesis, glutamyl-tRNA => siroheme (M00846)
